One subsystem of Chlamydia_trachomatis_D/UW-3/CX_SEED_model (dengxiao01/model_contorl), a genome-scale metabolic model of Chlamydia trachomatis D/UW-3/CX: 3 reactions and 2 genes.
The model file names no subsystems; reactions are grouped by the subsystem or pathway that their identifiers have in BiGG, VMH, KEGG or MetaCyc, so a group may be only a fragment of its pathway.

1. mnxr108820c3, EC 3.5.99.-
   (S)-2-amino-6-oxoheptanedioate -> H(+) + (S)-2,3,4,5-tetrahydrodipicolinate + H2O  (cytoplasm)
   Genes: none (spontaneous)

2. mnxr147821c3, EC 6.3.2.13
   ATP + meso-2,6-diaminoheptanedioate + UDP-N-acetyl-alpha-D-muramoyl-L-alanyl-D-glutamate -> UDP-N-acetyl-alpha-D-muramoyl-L-alanyl-gamma-D-glutamyl-meso-2,6-diaminoheptanedioate + H(+) + ADP + phosphate  (cytoplasm)
   Genes: peg.272

3. mnxr148841c3, EC 6.3.2.10, 6.3.2.15
   D-alanyl-D-alanine + UDP-N-acetyl-alpha-D-muramoyl-L-alanyl-gamma-D-glutamyl-meso-2,6-diaminoheptanedioate + ATP -> ADP + UDP-N-acetylmuramoyl-L-alanyl-D-glutamyl-6-carboxy-L-lysyl-D-alanyl- D-alanine + phosphate  (cytoplasm)
   Genes: peg.773

Subsystem: Lysine biosynthesis